Leptolyngbya_sp.O-77 (paromita98/RECONSTRUCTION-OF-GENOME-SCALE-METABOLIC-MODEL): phosphate acquisition
Organism: an organism or community that the file does not name
5 reactions and 1 gene.

1. NADP+ 2'-phosphohydrolase, EC 3.1.3.2
   H2O + NADP → Phosphate + NAD  (cytosol)
   Genes: NZ_AP017367_1_605234_607021

2. Riboflavin-5-phosphate phosphohydrolase (acid optimum), EC 3.1.3.2
   H2O + FMN → Phosphate + Riboflavin  (cytosol)
   Genes: NZ_AP017367_1_605234_607021

3. Glycerone phosphate phosphohydrolase (alkaline optimum), EC 3.1.3.2
   H2O + Glycerone-phosphate → Phosphate + Glycerone  (cytosol)
   Genes: NZ_AP017367_1_605234_607021

4. thiamin monophosphate phosphohydrolase, EC 3.1.3.2
   H2O + Thiamine phosphate → Phosphate + Thiamin  (cytosol)
   Genes: NZ_AP017367_1_605234_607021

5. 4-Nitrophenyl phosphate phosphohydrolase, EC 3.1.3.2
   H2O + 4-Nitrophenyl phosphate → Phosphate + PNP  (cytosol)
   Genes: NZ_AP017367_1_605234_607021